De Novo Triacylglycerol Biosynthesis TG(18:4(6Z,9Z,12Z,15Z)/18:3(6Z,9Z,12Z)/18:4(6Z,9Z,12Z,15Z)) (SMP0025848, PW026723)

Organism: Homo sapiens
Category: Metabolite Pathway / Metabolic

Summary
A triglyceride (TG, triacylglycerol, TAG, or triacylglyceride) is an ester derived from glycerol and three fatty acids. Triglycerides are the main constituents of body fat in humans and other animals, as well as vegetable fat. They are also present in the blood to enable the bidirectional transference of adipose fat and blood glucose from the liver, and are a major component of human skin oils. (Wikipedia) De novo biosynthesis of triglycerides is also known as the phosphatidic acid pathway, and it is mainly associated with the liver and adipose tissue. All membrane-localized enzymes are coloured dark green in the image. First, dihydroxyacetone phosphate (or glycerone phosphate) from glycolysis is used by the cytosolic enzyme glycerol-3-phosphate dehydrogenase [NAD(+)] to synthesize sn-glycerol 3-phosphate. Second, the mitochondrial outer membrane enzyme glycerol-3-phosphate acyltransferase esterifies an acyl-group to the sn-1 position of sn-glycerol 3-phosphate to form 1-acyl-sn-glycerol 3-phosphate (lysophosphatidic acid or LPA). The next three steps are localized to the endoplasmic reticulum membrane. The enzyme 1-acyl-sn-glycerol-3-phosphate acyltransferase converts LPA into phosphatidic acid (1,2-diacyl-sn-glycerol 3-phosphate) by esterifying an acyl-group to the sn-2 position of the glycerol backbone. Next, magnesium-dependent phosphatidate phosphatase catalyzes the conversion of phosphatidic acid into diacylglycerol. Last, the enzyme diacylglycerol O-acyltransferase synthesizes triacylglycerol from diacylglycerol and a fatty acyl-CoA.

Reactions
1. NADH + Dihydroxyacetone phosphate + Hydrogen Ion => NAD + Glycerol 3-phosphate; catalyst: Glycerol-3-phosphate dehydrogenase [NAD(+)], cytoplasmic (GPD1)
2. Glycerol 3-phosphate + Stearidonoyl-CoA => Coenzyme A + LPA(18:4(6Z,9Z,12Z,15Z)/0:0); catalyst: Glycerol-3-phosphate acyltransferase 1, mitochondrial (GPAM)
3. LPA(18:4(6Z,9Z,12Z,15Z)/0:0) + gamma-Linolenoyl-CoA => Coenzyme A + PA(18:4(6Z,9Z,12Z,15Z)/18:3(6Z,9Z,12Z)); catalyst: 1-acyl-sn-glycerol-3-phosphate acyltransferase alpha (AGPAT1)
4. Water + PA(18:4(6Z,9Z,12Z,15Z)/18:3(6Z,9Z,12Z)) => DG(18:4(6Z,9Z,12Z,15Z)/18:3(6Z,9Z,12Z)/0:0) + Phosphate; catalyst: Phosphatidate phosphatase LPIN1 (LPIN1)
5. DG(18:4(6Z,9Z,12Z,15Z)/18:3(6Z,9Z,12Z)/0:0) + Stearidonoyl-CoA => TG(18:4(6Z,9Z,12Z,15Z)/18:3(6Z,9Z,12Z)/18:4(6Z,9Z,12Z,15Z)) + Coenzyme A; catalyst: Diacylglycerol O-acyltransferase 1 (DGAT1)

Linked pathways
Glycolysis via Dihydroxyacetone phosphate

Proteins
Glycerol-3-phosphate acyltransferase 1, mitochondrial (GPAM, Q9HCL2); Glycerol-3-phosphate dehydrogenase [NAD(+)], cytoplasmic (GPD1, P21695); 1-acyl-sn-glycerol-3-phosphate acyltransferase alpha (AGPAT1, Q99943); Diacylglycerol O-acyltransferase 1 (DGAT1, O75907); Phosphatidate phosphatase LPIN1 (LPIN1, Q14693)

Metabolites
Coenzyme A; DG(18:4(6Z,9Z,12Z,15Z)/18:3(6Z,9Z,12Z)/0:0); Dihydroxyacetone phosphate; Glycerol 3-phosphate; Hydrogen Ion; LPA(18:4(6Z,9Z,12Z,15Z)/0:0); NAD; NADH; PA(18:4(6Z,9Z,12Z,15Z)/18:3(6Z,9Z,12Z)); Phosphate; Stearidonoyl-CoA; TG(18:4(6Z,9Z,12Z,15Z)/18:3(6Z,9Z,12Z)/18:4(6Z,9Z,12Z,15Z)); Water; gamma-Linolenoyl-CoA

References
PMID 18238778, PMID 21873652, PMID 16214399, PMID 8944226, PMID 24549054, PMID 7772607, PMID 14702039, PMID 17974005